One subsystem of AGORA2 Achromobacter xylosoxidans A8, a genome-scale metabolic model of Achromobacter xylosoxidans A8, version 2.01: 16 reactions and 53 genes.

- 2-Hydroxybutyrate + Nicotinamide adenine dinucleotide ⇌ 2-Oxobutanoate + proton + Nicotinamide adenine dinucleotide - reduced in the cytosol. 2-Hydroxybutyrate:NAD+ Oxidoreductase (EC 1.1.1.27), encoded by g.3268.peg.2619 or g.3268.peg.3117 or g.3268.peg.747 or g.3268.peg.3015.
- Acetoacetate + ATP + Coenzyme A → Acetoacetyl-CoA + AMP + Diphosphate in the cytosol. Acetoacetyl Coenzyme A:Acetate Coa-Transferase (EC 6.2.1.16), encoded by g.3268.peg.806 or g.3268.peg.1784 or g.3268.peg.3537 or g.3268.peg.4153 or g.3268.peg.1718 or g.3268.peg.4779 or g.3268.peg.3767 or g.3268.peg.2921 or g.3268.peg.3528 or g.3268.peg.3891 or g.3268.peg.3694 or g.3268.peg.347 or g.3268.peg.4214 or g.3268.peg.4586 or g.3268.peg.6302 or g.3268.peg.5575 or g.3268.peg.5374 or g.3268.peg.6584 or g.3268.peg.4198 or g.3268.peg.6688 or g.3268.peg.2916 or g.3268.peg.3912 or g.3268.peg.2908 or g.3268.peg.753 or g.3268.peg.6464 or g.3268.peg.1792 or g.3268.peg.4456 or g.3268.peg.1025.
- Succinyl-CoA ⇌ (R)-methylmalonyl-CoA(5-) in the cytosol. Methylmalonyl-CoA mutase (EC 5.4.99.2), encoded by g.3268.peg.5268.
- (R)-methylmalonyl-CoA(5-) ⇌ (S)-methylmalonyl-CoA(5-) in the cytosol. methylmalonyl-CoA epimerase (EC 5.1.99.1), encoded by g.3268.peg.1112.
- Water + (S)-methylmalonyl-CoA(5-) ⇌ Methylmalonate + Coenzyme A + proton in the cytosol. (S)-Methylmalonyl-CoA hydrolase, encoded by g.3268.peg.2095 or g.3268.peg.6185.
- (S)-methylmalonyl-CoA(5-) + Pyruvate ⇌ Oxaloacetate + Propanoyl-CoA in the cytosol. S 2 Methyl 3 oxopropanoyl CoA pyruvate carboxyltransferase, encoded by g.3268.peg.125 or g.3268.peg.5749.
- Malonyl-CoA + Pyruvate ⇌ Acetyl-CoA + Oxaloacetate in the cytosol. Malonyl CoA pyruvate carboxytransferase, encoded by g.3268.peg.125 or g.3268.peg.5749.
- Water + Oxaloacetate + Propanoyl-CoA → 2-methylcitrate(3-) + Coenzyme A + proton in the cytosol. 2-Methylcitrate Synthase (EC 2.3.3.5), encoded by g.3268.peg.586.
- 2-methylcitrate(3-) → (Z)-but-2-ene-1,2,3-tricarboxylate + Water in the cytosol. 2-methylcitrate dehydratase (EC 4.2.1.79), encoded by ((g.3268.peg.149)) or ((g.3268.peg.5659)) or ((g.3268.peg.1043)).
- (Z)-but-2-ene-1,2,3-tricarboxylate + Water → (2S,3R)-3-hydroxybutane-1,2,3-tricarboxylate in the cytosol. 2-methylisocitrate dehydratase (EC 4.2.1.99), no gene assigned.
- (2S,3R)-3-hydroxybutane-1,2,3-tricarboxylate ⇌ Pyruvate + Succinate in the cytosol. methylisocitrate lyase (EC 4.1.3.30), encoded by g.3268.peg.1557 or g.3268.peg.471 or g.3268.peg.5205.
- hydrogenphosphate + Propanoyl-CoA → Coenzyme A + Propanoyl phosphate in the cytosol. Phosphate acetyltransferase (EC 2.3.1.8), encoded by g.3268.peg.2928 or g.3268.peg.4717.
- ADP + Propanoyl phosphate ⇌ ATP + Propionate in the cytosol. Propionate kinase (EC 2.7.2.1), encoded by g.3268.peg.4910.
- ATP + Coenzyme A + Propionate → ADP + hydrogenphosphate + Propanoyl-CoA in the cytosol. Acetate Coenzyme A Ligase (ADP-Forming) (EC 6.2.1.13), encoded by (g.3268.peg.719 or g.3268.peg.1875 or g.3268.peg.581) and (g.3268.peg.829).
- ATP + Coenzyme A + Propionate → AMP + Propanoyl-CoA + Diphosphate in the cytosol. Acetyl Coenzyme A Synthase (Propionate) (EC 6.2.1.17), encoded by g.3268.peg.829.
- Coenzyme A + 3-oxopropanoate + Nicotinamide adenine dinucleotide phosphate ⇌ proton + Malonyl-CoA + Nicotinamide adenine dinucleotide phosphate - reduced in the cytosol. 3-Oxopropanoate:NADP+ oxidoreductase (decarboxylating, CoA-acetylating), encoded by g.3268.peg.1337.

Subsystem: Propanoate metabolism